One subsystem of 1014.5 (emmamglass/ProbioticsAndWomensHealth), a genome-scale metabolic model of Weeksella virosa: 3 reactions and 3 genes.
The model file names no subsystems; reactions are grouped by the subsystem or pathway that their identifiers have in BiGG, VMH, KEGG or MetaCyc, so a group may be only a fragment of its pathway.
The model names genes by KEGG entries, such as wvi:Weevi_0983. These are probably homologs, not this organism's own genes.

1. L-Aspartate 1-Carboxy-Lyase (Beta-Alanine-Forming), EC 4.1.1.11, 4.1.1.15
   L-Aspartate + H+ => beta-Alanine + CO2  (cytosol)
   Genes: wvi:Weevi_0983

2. 3-aminopropanal:NAD+ oxidoreductase, EC 1.2.1.-, 1.2.1.19, 1.2.1.3
   3-Aminopropanal + H2O + NAD <=> NADH + 2 H+ + beta-Alanine  (cytosol)
   Genes: wvi:Weevi_0196

3. Pantoate:Beta-Alanine Ligase (Amp-Forming), EC 6.3.2.1
   Pantoate + ATP + beta-Alanine => PPi + AMP + 2 H+ + PAN  (cytosol)
   Genes: wvi:Weevi_0982

Genes: wvi:Weevi_0983, wvi:Weevi_0196, wvi:Weevi_0982

Subsystem: beta-Alanine metabolism